Reactions with no subsystem in an organism or community that the file does not name (part 10 of 15)
Subsystem of P_putida_iJP962 (ankueken/SCC), a genome-scale metabolic model of an organism or community that the file does not name. It holds 3667 reactions and 905 genes.

reaction | equation | compartment | EC | gene rule | PMID
Enzyme_GPR_138_Import_Export | Enzyme_GPR_138 -> | several | - | unknown gene | -
RR08739_k1: glycerol transport via channel_k1 | Glycerol + Enzyme_GPR_339 -> Enzyme_GPR_339_complex | several | - | PP1076 | -
RR08739_k1_rev: glycerol transport via channel_k1 | Enzyme_GPR_339_complex -> Glycerol + Enzyme_GPR_339 | several | - | PP1076 | -
IR00522_k1: ATP:glycerol 3-phosphotransferase_k1 | Glycerol + ATP + Enzyme_GPR_338 -> Enzyme_GPR_338_complex | several | - | PP1075 | -
IR00522_k1_rev: ATP:glycerol 3-phosphotransferase_k1 | Enzyme_GPR_338_complex -> Glycerol + ATP + Enzyme_GPR_338 | several | - | PP1075 | -
Enzyme_GPR_338_Import_Export | Enzyme_GPR_338 -> | several | - | unknown gene | -
IR00522_k2: ATP:glycerol 3-phosphotransferase_k2 | Enzyme_GPR_338_complex -> ADP + sn-Glycerol 3-phosphate + H+ + Enzyme_GPR_338 | several | - | PP1075 | -
RR08739_k2_rev: glycerol transport via channel_k2 | Glycerol[e] + Enzyme_GPR_339 -> Enzyme_GPR_339_complex | several | - | PP1076 | -
RR08739_k2: glycerol transport via channel_k2 | Enzyme_GPR_339_complex -> Glycerol[e] + Enzyme_GPR_339 | several | - | PP1076 | -
EX_EC0098_k1: EX EC0098_k1 | Glycerol[e] + Enzyme_GPR_214 -> Enzyme_GPR_214_complex | several | - | Empty_grRule_75 | -
EX_EC0098_k1_rev: EX EC0098_k1 | Enzyme_GPR_214_complex -> Glycerol[e] + Enzyme_GPR_214 | several | - | Empty_grRule_75 | -
EX_EC0098_k2_rev: EX EC0098_k2 | Enzyme_GPR_214 -> Enzyme_GPR_214_complex | several | - | Empty_grRule_75 | -
EX_EC0098_k2: EX EC0098_k2 | Enzyme_GPR_214_complex -> Enzyme_GPR_214 | several | - | Empty_grRule_75 | -
Enzyme_GPR_214_Import_Export | Enzyme_GPR_214 -> | several | - | unknown gene | -
Enzyme_GPR_339_Import_Export | Enzyme_GPR_339 -> | several | - | unknown gene | -
Enzyme_GPR_557_Import_Export | Enzyme_GPR_557 -> | several | - | unknown gene | -
Enzyme_GPR_502_Import_Export | Enzyme_GPR_502 -> | several | - | unknown gene | -
Enzyme_GPR_530_Import_Export | Enzyme_GPR_530 -> | several | - | unknown gene | -
IR00916_k1: Guanine aminohydrolase_k1 | H2O + Guanine + H+ + Enzyme_GPR_511 -> Enzyme_GPR_511_complex | several | - | PP4281 | -
IR00916_k1_rev: Guanine aminohydrolase_k1 | Enzyme_GPR_511_complex -> H2O + Guanine + H+ + Enzyme_GPR_511 | several | - | PP4281 | -
Enzyme_GPR_511_Import_Export | Enzyme_GPR_511 -> | several | - | unknown gene | -
IR00916_k2: Guanine aminohydrolase_k2 | Enzyme_GPR_511_complex -> NH4+ + Xanthine + Enzyme_GPR_511 | several | - | PP4281 | -
RR08646_k2_rev: XANt2_k2 | H+ + Xanthine + Enzyme_GPR_304 -> Enzyme_GPR_304_complex | several | - | PP0745 or PP4643 or PP4290 or PP3992 or PP4653 | -
RR08646_k2: XANt2_k2 | Enzyme_GPR_304_complex -> H+ + Xanthine + Enzyme_GPR_304 | several | - | PP0745 or PP4643 or PP4290 or PP3992 or PP4653 | -
IR01160_k1: Xanthine:NAD+ oxidoreductase_k1 | H2O + Xanthine + NAD+ + Enzyme_GPR_510 -> Enzyme_GPR_510_complex | several | - | PP4278 or PP4279 | -
IR01160_k1_rev: Xanthine:NAD+ oxidoreductase_k1 | Enzyme_GPR_510_complex -> H2O + Xanthine + NAD+ + Enzyme_GPR_510 | several | - | PP4278 or PP4279 | -
Enzyme_GPR_510_Import_Export | Enzyme_GPR_510 -> | several | - | unknown gene | -
IR01160_k2: Xanthine:NAD+ oxidoreductase_k2 | Enzyme_GPR_510_complex -> Urate + H+ + NADH + Enzyme_GPR_510 | several | - | PP4278 or PP4279 | -
IR10013_k1: uricase_k1 | 2 H2O + Urate + Oxygen + Enzyme_GPR_463 -> Enzyme_GPR_463_complex | several | - | PP3099 | -
IR10013_k1_rev: uricase_k1 | Enzyme_GPR_463_complex -> 2 H2O + Urate + Oxygen + Enzyme_GPR_463 | several | - | PP3099 | -
Enzyme_GPR_463_Import_Export | Enzyme_GPR_463 -> | several | - | unknown gene | -
IR10013_k2: uricase_k2 | Enzyme_GPR_463_complex -> CO2 + H2O2 + Allantoin + Enzyme_GPR_463 | several | - | PP3099 | -
RR08613_k2_rev: allantoin transport in via proton symport_k2 | Allantoin + H+ + Enzyme_GPR_468 -> Enzyme_GPR_468_complex | several | - | PP3187 | -
RR08613_k2: allantoin transport in via proton symport_k2 | Enzyme_GPR_468_complex -> Allantoin + H+ + Enzyme_GPR_468 | several | - | PP3187 | -
Enzyme_GPR_468_Import_Export | Enzyme_GPR_468 -> | several | - | unknown gene | -
Enzyme_GPR_304_Import_Export | Enzyme_GPR_304 -> | several | - | unknown gene | -
IR00791_k1: Adenosine ribohydrolase_k1 | H2O + Adenosine + Enzyme_GPR_452 -> Enzyme_GPR_452_complex | several | - | PP2460 | -
IR00791_k1_rev: Adenosine ribohydrolase_k1 | Enzyme_GPR_452_complex -> H2O + Adenosine + Enzyme_GPR_452 | several | - | PP2460 | -
IR03708_k1: Adenosine aminohydrolase_k1 | H2O + Adenosine + H+ + Enzyme_GPR_290 -> Enzyme_GPR_290_complex | several | - | PP0591 | -
IR03708_k1_rev: Adenosine aminohydrolase_k1 | Enzyme_GPR_290_complex -> H2O + Adenosine + H+ + Enzyme_GPR_290 | several | - | PP0591 | -
Enzyme_GPR_290_Import_Export | Enzyme_GPR_290 -> | several | - | unknown gene | -
IR03708_k2: Adenosine aminohydrolase_k2 | Enzyme_GPR_290_complex -> NH4+ + Inosine + Enzyme_GPR_290 | several | - | PP0591 | -
IR01181_k1: Xanthosine ribohydrolase_k1 | H2O + Xanthosine + Enzyme_GPR_452 -> Enzyme_GPR_452_complex | several | - | PP2460 | -
IR00791_k2: Adenosine ribohydrolase_k2 | Enzyme_GPR_452_complex -> D-Ribose + Adenine + Enzyme_GPR_452 | several | - | PP2460 | -
Enzyme_GPR_452_Import_Export | Enzyme_GPR_452 -> | several | - | unknown gene | -
IR01181_k1_rev: Xanthosine ribohydrolase_k1 | Enzyme_GPR_452_complex -> H2O + Xanthosine + Enzyme_GPR_452 | several | - | PP2460 | -
IR01181_k2: Xanthosine ribohydrolase_k2 | Enzyme_GPR_452_complex -> D-Ribose + Xanthine + Enzyme_GPR_452 | several | - | PP2460 | -
IR00985_k1_rev: Inosine ribohydrolase_k1 | Enzyme_GPR_452_complex -> H2O + Inosine + Enzyme_GPR_452 | several | - | PP2460 | -
IR00985_k2: Inosine ribohydrolase_k2 | Enzyme_GPR_452_complex -> Hypoxanthine + D-Ribose + Enzyme_GPR_452 | several | - | PP2460 | -
IR00984_k1: Xanthine:NAD+ oxidoreductase_k1 | Hypoxanthine + H2O + NAD+ + Enzyme_GPR_95 -> Enzyme_GPR_95_complex | several | - | PP4279 and PP4278 | -
IR00984_k1_rev: Xanthine:NAD+ oxidoreductase_k1 | Enzyme_GPR_95_complex -> Hypoxanthine + H2O + NAD+ + Enzyme_GPR_95 | several | - | PP4279 and PP4278 | -
Enzyme_GPR_95_Import_Export | Enzyme_GPR_95 -> | several | - | unknown gene | -
IR00984_k2: Xanthine:NAD+ oxidoreductase_k2 | Enzyme_GPR_95_complex -> H+ + Xanthine + NADH + Enzyme_GPR_95 | several | - | PP4279 and PP4278 | -
IR00777_k1: Guanosine 5'-monophosphate phosphohydrolase_k1 | H2O + GMP + Enzyme_GPR_39 -> Enzyme_GPR_39_complex | several | - | (PP1414) or (PP1620) or (PP2531) | -
IR01570_k1_rev: Xanthosine 5'-phosphate phosphohydrolase_k1 | Enzyme_GPR_39_complex -> H2O + Xanthosine 5'-phosphate + Enzyme_GPR_39 | several | - | (PP1414) or (PP1620) or (PP2531) | -
IR03505_k1: Adenosine 5'-monophosphate phosphohydrolase_k1 | H2O + AMP + Enzyme_GPR_39 -> Enzyme_GPR_39_complex | several | - | (PP1414) or (PP1620) or (PP2531) | -
IR01570_k2: Xanthosine 5'-phosphate phosphohydrolase_k2 | Enzyme_GPR_39_complex -> Orthophosphate + Xanthosine + Enzyme_GPR_39 | several | - | (PP1414) or (PP1620) or (PP2531) | -
Enzyme_GPR_39_Import_Export | Enzyme_GPR_39 -> | several | - | unknown gene | -
IR00777_k1_rev: Guanosine 5'-monophosphate phosphohydrolase_k1 | Enzyme_GPR_39_complex -> H2O + GMP + Enzyme_GPR_39 | several | - | (PP1414) or (PP1620) or (PP2531) | -
IR00777_k2: Guanosine 5'-monophosphate phosphohydrolase_k2 | Enzyme_GPR_39_complex -> Orthophosphate + Guanosine + Enzyme_GPR_39 | several | - | (PP1414) or (PP1620) or (PP2531) | -
IR03505_k1_rev: Adenosine 5'-monophosphate phosphohydrolase_k1 | Enzyme_GPR_39_complex -> H2O + AMP + Enzyme_GPR_39 | several | - | (PP1414) or (PP1620) or (PP2531) | -
IR03505_k2: Adenosine 5'-monophosphate phosphohydrolase_k2 | Enzyme_GPR_39_complex -> Orthophosphate + Adenosine + Enzyme_GPR_39 | several | - | (PP1414) or (PP1620) or (PP2531) | -
Enzyme_GPR_333_Import_Export | Enzyme_GPR_333 -> | several | - | unknown gene | -
IR03586_k2: IMP:NAD+ oxidoreductase_k2 | Enzyme_GPR_333_complex -> H+ + Xanthosine 5'-phosphate + NADH + Enzyme_GPR_333 | several | - | PP1031 | -
Enzyme_GPR_546_Import_Export | Enzyme_GPR_546 -> | several | - | unknown gene | -
IR03590_k2: IMP:L-aspartate ligase (GDP-forming)_k2 | Enzyme_GPR_546_complex -> GDP + N6-(1,2-Dicarboxyethyl)-AMP + Orthophosphate + 2 H+ + Enzyme_GPR_546 | several | - | PP4889 | -
IR10382_k2: Aspartyl-tRNA synthetase (Asn)_k2 | Enzyme_GPR_345_complex -> Pyrophosphate + L-Aspartyl-tRNA(Asn) + AMP + Enzyme_GPR_345 | several | - | PP1213 | -
Enzyme_GPR_563_Import_Export | Enzyme_GPR_563 -> | several | - | unknown gene | -
IR03648_k2: Carbamoyl-phosphate:L-aspartate carbamoyltransferase_k2 | Enzyme_GPR_563_complex -> Orthophosphate + N-Carbamoyl-L-aspartate + H+ + Enzyme_GPR_563 | several | - | PP4998 and PP4999 | -
RR01103_k2_rev: (S)-Dihydroorotate amidohydrolase_k2 | N-Carbamoyl-L-aspartate + H+ + Enzyme_GPR_340 -> Enzyme_GPR_340_complex | several | - | PP1086 | -
RR01103_k1_rev: (S)-Dihydroorotate amidohydrolase_k1 | Enzyme_GPR_340_complex -> H2O + (S)-Dihydroorotate + Enzyme_GPR_340 | several | - | PP1086 | -
RR01103_k1: (S)-Dihydroorotate amidohydrolase_k1 | H2O + (S)-Dihydroorotate + Enzyme_GPR_340 -> Enzyme_GPR_340_complex | several | - | PP1086 | -
RR01103_k2: (S)-Dihydroorotate amidohydrolase_k2 | Enzyme_GPR_340_complex -> N-Carbamoyl-L-aspartate + H+ + Enzyme_GPR_340 | several | - | PP1086 | -
Enzyme_GPR_340_Import_Export | Enzyme_GPR_340 -> | several | - | unknown gene | -
IR01046_k1: (S)-Dihydroorotate:oxygen oxidoreductase_k1 | Oxygen + (S)-Dihydroorotate + Enzyme_GPR_434 -> Enzyme_GPR_434_complex | several | - | PP2095 | -
IR01046_k1_rev: (S)-Dihydroorotate:oxygen oxidoreductase_k1 | Enzyme_GPR_434_complex -> Oxygen + (S)-Dihydroorotate + Enzyme_GPR_434 | several | - | PP2095 | -
Enzyme_GPR_434_Import_Export | Enzyme_GPR_434 -> | several | - | unknown gene | -
IR01046_k2: (S)-Dihydroorotate:oxygen oxidoreductase_k2 | Enzyme_GPR_434_complex -> Orotate + H2O2 + Enzyme_GPR_434 | several | - | PP2095 | -
Enzyme_GPR_593_Import_Export | Enzyme_GPR_593 -> | several | - | unknown gene | -
IR00255_k2: L-Aspartate ammonia-lyase_k2 | Enzyme_GPR_593_complex -> NH4+ + Fumarate + Enzyme_GPR_593 | several | - | PP5338 | -
Enzyme_GPR_160_Import_Export | Enzyme_GPR_160 -> | several | - | unknown gene | -
IR00254_k2: L-Aspartate 1-carboxy-lyase_k2 | Enzyme_GPR_160_complex -> CO2 + beta-Alanine + Enzyme_GPR_160 | several | - | Empty_grRule_26 | -
Enzyme_GPR_422_Import_Export | Enzyme_GPR_422 -> | several | - | unknown gene | -
IR05334_k2: L-Aspartate:2-oxoglutarate aminotransferase (R)_k2 | Enzyme_GPR_422_complex -> Oxaloacetate + L-Arogenate + Enzyme_GPR_422 | several | - | PP1972 or PP3590 | -
Enzyme_GPR_397_Import_Export | Enzyme_GPR_397 -> | several | - | unknown gene | -
IR00318_k2: L-Aspartate:L-glutamine amido-ligase (AMP-forming)_k2 | Enzyme_GPR_397_complex -> L-Asparagine + L-Glutamate + Pyrophosphate + AMP + H+ + Enzyme_GPR_397 | several | - | PP1750 | -
IR00250_k1: L-Asparagine amidohydrolase_k1 | L-Asparagine + H2O + Enzyme_GPR_68 -> Enzyme_GPR_68_complex | several | - | (PP2453) or (PP0495) or (PP1160) | -
IR00250_k1_rev: L-Asparagine amidohydrolase_k1 | Enzyme_GPR_68_complex -> L-Asparagine + H2O + Enzyme_GPR_68 | several | - | (PP2453) or (PP0495) or (PP1160) | -
Enzyme_GPR_68_Import_Export | Enzyme_GPR_68 -> | several | - | unknown gene | -
IR00250_k2: L-Asparagine amidohydrolase_k2 | Enzyme_GPR_68_complex -> NH4+ + L-Aspartate + Enzyme_GPR_68 | several | - | (PP2453) or (PP0495) or (PP1160) | -
Enzyme_GPR_316_Import_Export | Enzyme_GPR_316 -> | several | - | unknown gene | -
IR10384_k2: asparaginyl-tRNA synthase (glutamine-hydrolysing)_k2 | Enzyme_GPR_316_complex -> L-Glutamate + ADP + Orthophosphate + L-Asparaginyl-tRNA(Asn) + H+ + Enzyme_GPR_316 | several | - | PP0930 and PP0931 and PP0932 | -
Enzyme_GPR_450_Import_Export | Enzyme_GPR_450 -> | several | - | unknown gene | -
IR00122_k2: L-Glutamine amidohydrolase_k2 | Enzyme_GPR_450_complex -> L-Glutamate + NH4+ + Enzyme_GPR_450 | several | - | PP2453 | -
Enzyme_GPR_389_Import_Export | Enzyme_GPR_389 -> | several | - | unknown gene | -
IR00314_k2: UTP:ammonia ligase(ADP-forming)_k2 | Enzyme_GPR_389_complex -> L-Glutamate + ADP + CTP + Orthophosphate + 2 H+ + Enzyme_GPR_389 | several | - | PP1610 | -
Enzyme_GPR_109_Import_Export | Enzyme_GPR_109 -> | several | - | unknown gene | -
IR00316_k2: Carbon-dioxide:L-glutamine amido-ligase (ADP-forming,carbamate-phosphorylating)_k2 | Enzyme_GPR_109_complex -> L-Glutamate + 2 ADP + Carbamoyl phosphate + Orthophosphate + 2 H+ + Enzyme_GPR_109 | several | - | PP4724 and PP4723 | -
Enzyme_GPR_334_Import_Export | Enzyme_GPR_334 -> | several | - | unknown gene | -
IR00781_k2: Xanthosine-5'-phosphate:L-glutamine amido-ligase (AMP-forming)_k2 | Enzyme_GPR_334_complex -> L-Glutamate + Pyrophosphate + AMP + 2 H+ + GMP + Enzyme_GPR_334 | several | - | PP1032 or PP1842 | -
Enzyme_GPR_594_Import_Export | Enzyme_GPR_594 -> | several | - | unknown gene | -
IR00461_k2: L-Glutamine:D-fructose-6-phosphate aminotransferase (hexoseisomerizing)_k2 | Enzyme_GPR_594_complex -> L-Glutamate + D-Glucosamine 6-phosphate + Enzyme_GPR_594 | several | - | PP5409 | -
RR01123_k2_rev: D-Glucosamine 1-phosphate 1,6-phosphomutase_k2 | D-Glucosamine 6-phosphate + Enzyme_GPR_531 -> Enzyme_GPR_531_complex | several | - | PP4716 | -
RR01123_k1_rev: D-Glucosamine 1-phosphate 1,6-phosphomutase_k1 | Enzyme_GPR_531_complex -> D-Glucosamine 1-phosphate + Enzyme_GPR_531 | several | - | PP4716 | -
RR01123_k1: D-Glucosamine 1-phosphate 1,6-phosphomutase_k1 | D-Glucosamine 1-phosphate + Enzyme_GPR_531 -> Enzyme_GPR_531_complex | several | - | PP4716 | -
RR01123_k2: D-Glucosamine 1-phosphate 1,6-phosphomutase_k2 | Enzyme_GPR_531_complex -> D-Glucosamine 6-phosphate + Enzyme_GPR_531 | several | - | PP4716 | -
Enzyme_GPR_531_Import_Export | Enzyme_GPR_531 -> | several | - | unknown gene | -
Enzyme_GPR_442_Import_Export | Enzyme_GPR_442 -> | several | - | unknown gene | -
IR00947_k2: Chorismate:L-glutamine amido-ligase_k2 | Enzyme_GPR_442_complex -> L-Glutamate + 4-amino-4-deoxychorismate + Enzyme_GPR_442 | several | - | PP2329 | -
IR02961_k1: 4-amino-4-deoxychorismate pyruvate-lyase_k1 | 4-amino-4-deoxychorismate + Enzyme_GPR_420 -> Enzyme_GPR_420_complex | several | - | PP1917 | -
IR02961_k1_rev: 4-amino-4-deoxychorismate pyruvate-lyase_k1 | Enzyme_GPR_420_complex -> 4-amino-4-deoxychorismate + Enzyme_GPR_420 | several | - | PP1917 | -
Enzyme_GPR_420_Import_Export | Enzyme_GPR_420 -> | several | - | unknown gene | -
IR02961_k2: 4-amino-4-deoxychorismate pyruvate-lyase_k2 | Enzyme_GPR_420_complex -> Pyruvate + 4-Aminobenzoate + H+ + Enzyme_GPR_420 | several | - | PP1917 | -
IR01734_k1: 2-Amino-4-hydroxy-6-hydroxymethyl-7,8-dihydropteridine:4-aminobenzoate2-amino-4-hydroxydihydropteridine-6-methenyltransferase_k1 | 2-Amino-4-hydroxy-6-hydroxymethyl-7,8-dihydropteridine + 4-Aminobenzoate + Enzyme_GPR_532 -> Enzyme_GPR_532_complex | several | - | PP4717 | -
IR01734_k1_rev: 2-Amino-4-hydroxy-6-hydroxymethyl-7,8-dihydropteridine:4-aminobenzoate2-amino-4-hydroxydihydropteridine-6-methenyltransferase_k1 | Enzyme_GPR_532_complex -> 2-Amino-4-hydroxy-6-hydroxymethyl-7,8-dihydropteridine + 4-Aminobenzoate + Enzyme_GPR_532 | several | - | PP4717 | -
IR01735_k1: 2-Amino-4-hydroxy-6-hydroxymethyl-7,8-dihydropteridine-diphosphate:4-aminobenzoate2-amino-4-hydroxydihydropteridine-6-methenyltransferase_k1 | 2-Amino-7,8-dihydro-4-hydroxy-6-(diphosphooxymethyl)pteridine + 4-Aminobenzoate + Enzyme_GPR_532 -> Enzyme_GPR_532_complex | several | - | PP4717 | -
IR01734_k2: 2-Amino-4-hydroxy-6-hydroxymethyl-7,8-dihydropteridine:4-aminobenzoate2-amino-4-hydroxydihydropteridine-6-methenyltransferase_k2 | Enzyme_GPR_532_complex -> H2O + Dihydropteroate + Enzyme_GPR_532 | several | - | PP4717 | -
Enzyme_GPR_532_Import_Export | Enzyme_GPR_532 -> | several | - | unknown gene | -
IR01735_k1_rev: 2-Amino-4-hydroxy-6-hydroxymethyl-7,8-dihydropteridine-diphosphate:4-aminobenzoate2-amino-4-hydroxydihydropteridine-6-methenyltransferase_k1 | Enzyme_GPR_532_complex -> 2-Amino-7,8-dihydro-4-hydroxy-6-(diphosphooxymethyl)pteridine + 4-Aminobenzoate + Enzyme_GPR_532 | several | - | PP4717 | -
IR01735_k2: 2-Amino-4-hydroxy-6-hydroxymethyl-7,8-dihydropteridine-diphosphate:4-aminobenzoate2-amino-4-hydroxydihydropteridine-6-methenyltransferase_k2 | Enzyme_GPR_532_complex -> Pyrophosphate + Dihydropteroate + Enzyme_GPR_532 | several | - | PP4717 | -
IR02019_k1: ATP:2-amino-4-hydroxy-6-hydroxymethyl-7,8-dihydropteridine6'-pyrophosphotransferase_k1 | 2-Amino-4-hydroxy-6-hydroxymethyl-7,8-dihydropteridine + ATP + Enzyme_GPR_526 -> Enzyme_GPR_526_complex | several | - | PP4698 or PP0393 | -
IR02019_k1_rev: ATP:2-amino-4-hydroxy-6-hydroxymethyl-7,8-dihydropteridine6'-pyrophosphotransferase_k1 | Enzyme_GPR_526_complex -> 2-Amino-4-hydroxy-6-hydroxymethyl-7,8-dihydropteridine + ATP + Enzyme_GPR_526 | several | - | PP4698 or PP0393 | -
Enzyme_GPR_526_Import_Export | Enzyme_GPR_526 -> | several | - | unknown gene | -
IR02019_k2: ATP:2-amino-4-hydroxy-6-hydroxymethyl-7,8-dihydropteridine6'-pyrophosphotransferase_k2 | Enzyme_GPR_526_complex -> 2-Amino-7,8-dihydro-4-hydroxy-6-(diphosphooxymethyl)pteridine + AMP + H+ + Enzyme_GPR_526 | several | - | PP4698 or PP0393 | -
Enzyme_GPR_11_Import_Export | Enzyme_GPR_11 -> | several | - | unknown gene | -
IR00633_k2: Chorismate pyruvate-lyase (amino-accepting)_k2 | Enzyme_GPR_11_complex -> L-Glutamate + Pyruvate + Anthranilate + H+ + Enzyme_GPR_11 | several | - | PP0420 and PP0417 | -
Enzyme_GPR_335_Import_Export | Enzyme_GPR_335 -> | several | - | unknown gene | -
IR04010_k2: 5'-Phosphoribosylformylglycinamide:L-glutamine amido-ligase(ADP-forming)_k2 | Enzyme_GPR_335_complex -> L-Glutamate + ADP + Orthophosphate + H+ + 2-(Formamido)-N1-(5'-phosphoribosyl)acetamidine + Enzyme_GPR_335 | several | - | PP1037 | -
IR02345_k1: 2-(Formamido)-N1-(5-phosphoribosyl)acetamidine cyclo-ligase(ADP-forming)_k1 | ATP + 2-(Formamido)-N1-(5'-phosphoribosyl)acetamidine + Enzyme_GPR_394 -> Enzyme_GPR_394_complex | several | - | PP1665 | -
IR02345_k1_rev: 2-(Formamido)-N1-(5-phosphoribosyl)acetamidine cyclo-ligase(ADP-forming)_k1 | Enzyme_GPR_394_complex -> ATP + 2-(Formamido)-N1-(5'-phosphoribosyl)acetamidine + Enzyme_GPR_394 | several | - | PP1665 | -
Enzyme_GPR_394_Import_Export | Enzyme_GPR_394 -> | several | - | unknown gene | -
IR02345_k2: 2-(Formamido)-N1-(5-phosphoribosyl)acetamidine cyclo-ligase(ADP-forming)_k2 | Enzyme_GPR_394_complex -> Aminoimidazole ribotide + ADP + Orthophosphate + 2 H+ + Enzyme_GPR_394 | several | - | PP1665 | -
RR02346_k2_rev: 1-(5-Phospho-D-ribosyl)-5-amino-4-imidazolecarboxylate carboxy-lyase_k2 | Aminoimidazole ribotide + CO2 + Enzyme_GPR_118 -> Enzyme_GPR_118_complex | several | - | PP5335 and PP5336 | -
RR02346_k1_rev: 1-(5-Phospho-D-ribosyl)-5-amino-4-imidazolecarboxylate carboxy-lyase_k1 | Enzyme_GPR_118_complex -> H+ + 1-(5-Phospho-D-ribosyl)-5-amino-4-imidazolecarboxylate + Enzyme_GPR_118 | several | - | PP5335 and PP5336 | -
RR02346_k1: 1-(5-Phospho-D-ribosyl)-5-amino-4-imidazolecarboxylate carboxy-lyase_k1 | H+ + 1-(5-Phospho-D-ribosyl)-5-amino-4-imidazolecarboxylate + Enzyme_GPR_118 -> Enzyme_GPR_118_complex | several | - | PP5335 and PP5336 | -
RR02346_k2: 1-(5-Phospho-D-ribosyl)-5-amino-4-imidazolecarboxylate carboxy-lyase_k2 | Enzyme_GPR_118_complex -> Aminoimidazole ribotide + CO2 + Enzyme_GPR_118 | several | - | PP5335 and PP5336 | -
IR09315_k1: phosphoribosylaminoimidazole carboxylase (ATP-dependent)_k1 | Aminoimidazole ribotide + H2O + CO2 + ATP + Enzyme_GPR_118 -> Enzyme_GPR_118_complex | several | - | PP5335 and PP5336 | -
IR09315_k1_rev: phosphoribosylaminoimidazole carboxylase (ATP-dependent)_k1 | Enzyme_GPR_118_complex -> Aminoimidazole ribotide + H2O + CO2 + ATP + Enzyme_GPR_118 | several | - | PP5335 and PP5336 | -
Enzyme_GPR_118_Import_Export | Enzyme_GPR_118 -> | several | - | unknown gene | -
IR09315_k2: phosphoribosylaminoimidazole carboxylase (ATP-dependent)_k2 | Enzyme_GPR_118_complex -> ADP + Orthophosphate + 2 H+ + 1-(5-Phospho-D-ribosyl)-5-amino-4-imidazolecarboxylate + Enzyme_GPR_118 | several | - | PP5335 and PP5336 | -
Enzyme_GPR_459_Import_Export | Enzyme_GPR_459 -> | several | - | unknown gene | -
IR10383_k2: Glutaminyl-tRNA synthetase (GlntRNA)_k2 | Enzyme_GPR_459_complex -> Pyrophosphate + L-Glutaminyl-tRNA(Gln) + AMP + Enzyme_GPR_459 | several | - | PP2904 | -
Enzyme_GPR_265_Import_Export | Enzyme_GPR_265 -> | several | - | unknown gene | -
IR06875_k2: 1-(5'-Phosphoribosyl)-5-amino-4-imidazolecarboxamide +L-Glutamate + D-erythro-1-(Imidazol-4-yl)glycerol 3-phosphate >=< N-(5'-Phospho-D-1'-ribulosylformimino)-5-amino-1-(5''-phospho-D-ribosyl)-4-imidazolecarboxamide + L-Glutamine (R)_k2 | Enzyme_GPR_265_complex -> L-Glutamate + 1-(5'-Phosphoribosyl)-5-amino-4-imidazolecarboxamide + H+ + D-erythro-1-(Imidazol-4-yl)glycerol 3-phosphate + Enzyme_GPR_265 | several | - | PP0290 and PP0293 | -
IR01996_k1: D-erythro-1-(Imidazol-4-yl)glycerol 3-phosphate hydro-lyase_k1 | D-erythro-1-(Imidazol-4-yl)glycerol 3-phosphate + Enzyme_GPR_264 -> Enzyme_GPR_264_complex | several | - | PP0289 | -
IR01996_k1_rev: D-erythro-1-(Imidazol-4-yl)glycerol 3-phosphate hydro-lyase_k1 | Enzyme_GPR_264_complex -> D-erythro-1-(Imidazol-4-yl)glycerol 3-phosphate + Enzyme_GPR_264 | several | - | PP0289 | -
Enzyme_GPR_264_Import_Export | Enzyme_GPR_264 -> | several | - | unknown gene | -
IR01996_k2: D-erythro-1-(Imidazol-4-yl)glycerol 3-phosphate hydro-lyase_k2 | Enzyme_GPR_264_complex -> H2O + 3-(Imidazol-4-yl)-2-oxopropyl phosphate + Enzyme_GPR_264 | several | - | PP0289 | -
Enzyme_GPR_427_Import_Export | Enzyme_GPR_427 -> | several | - | unknown gene | -
IR05071_k2: 5-Phosphoribosylamine:pyrophosphate phosphoribosyltransferase(glutamate-amidating) (R)_k2 | Enzyme_GPR_427_complex -> 5-Phosphoribosylamine + L-Glutamate + Pyrophosphate + Enzyme_GPR_427 | several | - | PP2000 | -
Enzyme_GPR_306_Import_Export | Enzyme_GPR_306 -> | several | - | unknown gene | -
RR00171_k2_rev: ATP:(d)GMP phosphotransferase_k2 | GDP + ADP + Enzyme_GPR_590 -> Enzyme_GPR_590_complex | several | - | PP5296 | -
RR00171_k2: ATP:(d)GMP phosphotransferase_k2 | Enzyme_GPR_590_complex -> GDP + ADP + Enzyme_GPR_590 | several | - | PP5296 | -
Enzyme_GPR_590_Import_Export | Enzyme_GPR_590 -> | several | - | unknown gene | -
Enzyme_GPR_509_Import_Export | Enzyme_GPR_509 -> | several | - | unknown gene | -
Enzyme_GPR_320_Import_Export | Enzyme_GPR_320 -> | several | - | unknown gene | -
IR02264_k1: Phosphoribosyl-ATP pyrophosphohydrolase_k1 | H2O + Phosphoribosyl-ATP + 3 H+ + Enzyme_GPR_565 -> Enzyme_GPR_565_complex | several | - | PP5015 | -
IR02264_k1_rev: Phosphoribosyl-ATP pyrophosphohydrolase_k1 | Enzyme_GPR_565_complex -> H2O + Phosphoribosyl-ATP + 3 H+ + Enzyme_GPR_565 | several | - | PP5015 | -
Enzyme_GPR_565_Import_Export | Enzyme_GPR_565 -> | several | - | unknown gene | -
IR02264_k2: Phosphoribosyl-ATP pyrophosphohydrolase_k2 | Enzyme_GPR_565_complex -> Pyrophosphate + Phosphoribosyl-AMP + Enzyme_GPR_565 | several | - | PP5015 | -
IR02265_k1: Phosphoribosyl-AMP 1,6-hydrolase_k1 | H2O + Phosphoribosyl-AMP + Enzyme_GPR_564 -> Enzyme_GPR_564_complex | several | - | PP5014 | -
IR02265_k1_rev: Phosphoribosyl-AMP 1,6-hydrolase_k1 | Enzyme_GPR_564_complex -> H2O + Phosphoribosyl-AMP + Enzyme_GPR_564 | several | - | PP5014 | -
Enzyme_GPR_564_Import_Export | Enzyme_GPR_564 -> | several | - | unknown gene | -
IR02265_k2: Phosphoribosyl-AMP 1,6-hydrolase_k2 | Enzyme_GPR_564_complex -> 4 H+ + 5-(5-Phospho-D-ribosylaminoformimino)-1-(5-phosphoribosyl)-imidazole-4-carboxamide + Enzyme_GPR_564 | several | - | PP5014 | -
IR04052_k1: N-(5'-Phospho-D-ribosylformimino)-5-amino-1-(5''-phospho-D-ribosyl)-4-imidazolecarboxamide ketol-isomerase_k1 | 5-(5-Phospho-D-ribosylaminoformimino)-1-(5-phosphoribosyl)-imidazole-4-carboxamide + Enzyme_GPR_266 -> Enzyme_GPR_266_complex | several | - | PP0292 | -
IR04052_k1_rev: N-(5'-Phospho-D-ribosylformimino)-5-amino-1-(5''-phospho-D-ribosyl)-4-imidazolecarboxamide ketol-isomerase_k1 | Enzyme_GPR_266_complex -> 5-(5-Phospho-D-ribosylaminoformimino)-1-(5-phosphoribosyl)-imidazole-4-carboxamide + Enzyme_GPR_266 | several | - | PP0292 | -
Enzyme_GPR_266_Import_Export | Enzyme_GPR_266 -> | several | - | unknown gene | -
IR04052_k2: N-(5'-Phospho-D-ribosylformimino)-5-amino-1-(5''-phospho-D-ribosyl)-4-imidazolecarboxamide ketol-isomerase_k2 | Enzyme_GPR_266_complex -> N-(5'-Phospho-D-1'-ribulosylformimino)-5-amino-1-(5''-phospho-D-ribosyl)-4-imidazolecarboxamide + Enzyme_GPR_266 | several | - | PP0292 | -
Enzyme_GPR_589_Import_Export | Enzyme_GPR_589 -> | several | - | unknown gene | -
IR00616_k1: Orotidine-5'-phosphate carboxy-lyase_k1 | Orotidine 5'-phosphate + H+ + Enzyme_GPR_410 -> Enzyme_GPR_410_complex | several | - | PP1815 | -
IR00616_k1_rev: Orotidine-5'-phosphate carboxy-lyase_k1 | Enzyme_GPR_410_complex -> Orotidine 5'-phosphate + H+ + Enzyme_GPR_410 | several | - | PP1815 | -
Enzyme_GPR_410_Import_Export | Enzyme_GPR_410 -> | several | - | unknown gene | -
IR00616_k2: Orotidine-5'-phosphate carboxy-lyase_k2 | Enzyme_GPR_410_complex -> UMP + CO2 + Enzyme_GPR_410 | several | - | PP1815 | -
Enzyme_GPR_300_Import_Export | Enzyme_GPR_300 -> | several | - | unknown gene | -
Enzyme_GPR_278_Import_Export | Enzyme_GPR_278 -> | several | - | unknown gene | -
IR02024_k1: N-(5-Phospho-beta-D-ribosyl)anthranilate ketol-isomerase_k1 | N-(5-Phospho-D-ribosyl)anthranilate + Enzyme_GPR_425 -> Enzyme_GPR_425_complex | several | - | PP1995 | -
IR02024_k1_rev: N-(5-Phospho-beta-D-ribosyl)anthranilate ketol-isomerase_k1 | Enzyme_GPR_425_complex -> N-(5-Phospho-D-ribosyl)anthranilate + Enzyme_GPR_425 | several | - | PP1995 | -
Enzyme_GPR_425_Import_Export | Enzyme_GPR_425 -> | several | - | unknown gene | -
IR02024_k2: N-(5-Phospho-beta-D-ribosyl)anthranilate ketol-isomerase_k2 | Enzyme_GPR_425_complex -> 1-(2-Carboxyphenylamino)-1'-deoxy-D-ribulose 5'-phosphate + Enzyme_GPR_425 | several | - | PP1995 | -
IR02023_k1: 1-(2-Carboxyphenylamino)-1-deoxy-D-ribulose-5-phosphatecarboxy-lyase(cyclizing)_k1 | 1-(2-Carboxyphenylamino)-1'-deoxy-D-ribulose 5'-phosphate + H+ + Enzyme_GPR_279 -> Enzyme_GPR_279_complex | several | - | PP0422 | -
IR02023_k1_rev: 1-(2-Carboxyphenylamino)-1-deoxy-D-ribulose-5-phosphatecarboxy-lyase(cyclizing)_k1 | Enzyme_GPR_279_complex -> 1-(2-Carboxyphenylamino)-1'-deoxy-D-ribulose 5'-phosphate + H+ + Enzyme_GPR_279 | several | - | PP0422 | -
Enzyme_GPR_279_Import_Export | Enzyme_GPR_279 -> | several | - | unknown gene | -
IR02023_k2: 1-(2-Carboxyphenylamino)-1-deoxy-D-ribulose-5-phosphatecarboxy-lyase(cyclizing)_k2 | Enzyme_GPR_279_complex -> H2O + Indoleglycerol phosphate + CO2 + Enzyme_GPR_279 | several | - | PP0422 | -
Enzyme_GPR_305_Import_Export | Enzyme_GPR_305 -> | several | - | unknown gene | -
Enzyme_GPR_361_Import_Export | Enzyme_GPR_361 -> | several | - | unknown gene | -
Enzyme_GPR_544_Import_Export | Enzyme_GPR_544 -> | several | - | unknown gene | -
EX_EC0156_k1: EX EC0156_k1 | L-Threonine[e] + Enzyme_GPR_132 -> Enzyme_GPR_132_complex | several | - | Empty_grRule_110 | -
EX_EC0156_k1_rev: EX EC0156_k1 | Enzyme_GPR_132_complex -> L-Threonine[e] + Enzyme_GPR_132 | several | - | Empty_grRule_110 | -
EX_EC0156_k2_rev: EX EC0156_k2 | Enzyme_GPR_132 -> Enzyme_GPR_132_complex | several | - | Empty_grRule_110 | -
EX_EC0156_k2: EX EC0156_k2 | Enzyme_GPR_132_complex -> Enzyme_GPR_132 | several | - | Empty_grRule_110 | -
Enzyme_GPR_132_Import_Export | Enzyme_GPR_132 -> | several | - | unknown gene | -
EX_EC1078_k1: EX EC1078_k1 | Allantoin[e] + Enzyme_GPR_221 -> Enzyme_GPR_221_complex | several | - | Empty_grRule_81 | -
EX_EC1078_k1_rev: EX EC1078_k1 | Enzyme_GPR_221_complex -> Allantoin[e] + Enzyme_GPR_221 | several | - | Empty_grRule_81 | -
EX_EC1078_k2_rev: EX EC1078_k2 | Enzyme_GPR_221 -> Enzyme_GPR_221_complex | several | - | Empty_grRule_81 | -
EX_EC1078_k2: EX EC1078_k2 | Enzyme_GPR_221_complex -> Enzyme_GPR_221 | several | - | Empty_grRule_81 | -
Enzyme_GPR_221_Import_Export | Enzyme_GPR_221 -> | several | - | unknown gene | -
EX_EC0148_k1: EX EC0148_k1 | Benzoate[e] + Enzyme_GPR_136 -> Enzyme_GPR_136_complex | several | - | Empty_grRule_114 | -
EX_EC0148_k1_rev: EX EC0148_k1 | Enzyme_GPR_136_complex -> Benzoate[e] + Enzyme_GPR_136 | several | - | Empty_grRule_114 | -
EX_EC0148_k2_rev: EX EC0148_k2 | Enzyme_GPR_136 -> Enzyme_GPR_136_complex | several | - | Empty_grRule_114 | -
EX_EC0148_k2: EX EC0148_k2 | Enzyme_GPR_136_complex -> Enzyme_GPR_136 | several | - | Empty_grRule_114 | -
Enzyme_GPR_136_Import_Export | Enzyme_GPR_136 -> | several | - | unknown gene | -
RR09735_k2_rev: Benzoate transport in via proton symport_k2 | Benzoate + H+ + Enzyme_GPR_466 -> Enzyme_GPR_466_complex | several | - | PP3165 | -
RR09735_k2: Benzoate transport in via proton symport_k2 | Enzyme_GPR_466_complex -> Benzoate + H+ + Enzyme_GPR_466 | several | - | PP3165 | -
IR03012_k1: Benzoate + NADH + H+ + Oxygen >=<1,6-Dihydroxy-cis-2,4-cyclohexadiene-1-carboxylic acid + NAD+_k1 | Oxygen + Benzoate + 2 H+ + NADH + Enzyme_GPR_78 -> Enzyme_GPR_78_complex | several | - | PP3161 and PP3162 and PP3163 | -
IR03012_k1_rev: Benzoate + NADH + H+ + Oxygen >=<1,6-Dihydroxy-cis-2,4-cyclohexadiene-1-carboxylic acid + NAD+_k1 | Enzyme_GPR_78_complex -> Oxygen + Benzoate + 2 H+ + NADH + Enzyme_GPR_78 | several | - | PP3161 and PP3162 and PP3163 | -
Enzyme_GPR_78_Import_Export | Enzyme_GPR_78 -> | several | - | unknown gene | -
IR03012_k2: Benzoate + NADH + H+ + Oxygen >=<1,6-Dihydroxy-cis-2,4-cyclohexadiene-1-carboxylic acid + NAD+_k2 | Enzyme_GPR_78_complex -> 1,6-Dihydroxy-cis-2,4-cyclohexadiene-1-carboxylic acid + NAD+ + Enzyme_GPR_78 | several | - | PP3161 and PP3162 and PP3163 | -
IR00491_k1: cis-1,2-Dihydroxycyclohexa-3,5-diene-1-carboxylate:NAD+oxidoreductase_k1 | 1,6-Dihydroxy-cis-2,4-cyclohexadiene-1-carboxylic acid + NAD+ + Enzyme_GPR_465 -> Enzyme_GPR_465_complex | several | - | PP3164 | -
IR00491_k1_rev: cis-1,2-Dihydroxycyclohexa-3,5-diene-1-carboxylate:NAD+oxidoreductase_k1 | Enzyme_GPR_465_complex -> 1,6-Dihydroxy-cis-2,4-cyclohexadiene-1-carboxylic acid + NAD+ + Enzyme_GPR_465 | several | - | PP3164 | -
Enzyme_GPR_465_Import_Export | Enzyme_GPR_465 -> | several | - | unknown gene | -
IR00491_k2: cis-1,2-Dihydroxycyclohexa-3,5-diene-1-carboxylate:NAD+oxidoreductase_k2 | Enzyme_GPR_465_complex -> CO2 + H+ + Catechol + NADH + Enzyme_GPR_465 | several | - | PP3164 | -
IR00495_k1: Catechol:oxygen 1,2-oxidoreductase(decyclizing)_k1 | Oxygen + Catechol + Enzyme_GPR_483 -> Enzyme_GPR_483_complex | several | - | PP3713 | -
IR00495_k1_rev: Catechol:oxygen 1,2-oxidoreductase(decyclizing)_k1 | Enzyme_GPR_483_complex -> Oxygen + Catechol + Enzyme_GPR_483 | several | - | PP3713 | -
Enzyme_GPR_483_Import_Export | Enzyme_GPR_483 -> | several | - | unknown gene | -
IR00495_k2: Catechol:oxygen 1,2-oxidoreductase(decyclizing)_k2 | Enzyme_GPR_483_complex -> cis,cis-Muconate + Enzyme_GPR_483 | several | - | PP3713 | -
Enzyme_GPR_466_Import_Export | Enzyme_GPR_466 -> | several | - | unknown gene | -
EX_EC0115_k1: EX EC0115_k1 | D-Alanine[e] + Enzyme_GPR_211 -> Enzyme_GPR_211_complex | several | - | Empty_grRule_72 | -
EX_EC0115_k1_rev: EX EC0115_k1 | Enzyme_GPR_211_complex -> D-Alanine[e] + Enzyme_GPR_211 | several | - | Empty_grRule_72 | -
EX_EC0115_k2_rev: EX EC0115_k2 | Enzyme_GPR_211 -> Enzyme_GPR_211_complex | several | - | Empty_grRule_72 | -
EX_EC0115_k2: EX EC0115_k2 | Enzyme_GPR_211_complex -> Enzyme_GPR_211 | several | - | Empty_grRule_72 | -
Enzyme_GPR_211_Import_Export | Enzyme_GPR_211 -> | several | - | unknown gene | -
EX_EC0599_k1: EX EC0599_k1 | D-Glucarate[e] + Enzyme_GPR_198 -> Enzyme_GPR_198_complex | several | - | Empty_grRule_60 | -
EX_EC0599_k1_rev: EX EC0599_k1 | Enzyme_GPR_198_complex -> D-Glucarate[e] + Enzyme_GPR_198 | several | - | Empty_grRule_60 | -
EX_EC0599_k2_rev: EX EC0599_k2 | Enzyme_GPR_198 -> Enzyme_GPR_198_complex | several | - | Empty_grRule_60 | -
EX_EC0599_k2: EX EC0599_k2 | Enzyme_GPR_198_complex -> Enzyme_GPR_198 | several | - | Empty_grRule_60 | -
Enzyme_GPR_198_Import_Export | Enzyme_GPR_198 -> | several | - | unknown gene | -
RR08624_k2_rev: D-glucarate transport via proton symport, reversible_k2 | D-Glucarate + H+ + Enzyme_GPR_482 -> Enzyme_GPR_482_complex | several | - | PP3600 | -
RR08624_k2: D-glucarate transport via proton symport, reversible_k2 | Enzyme_GPR_482_complex -> D-Glucarate + H+ + Enzyme_GPR_482 | several | - | PP3600 | -
RR01594_k1: D-Glucarate hydro-lyase_k1 | D-Glucarate + Enzyme_GPR_536 -> Enzyme_GPR_536_complex | several | - | PP4757 | -
RR01594_k1_rev: D-Glucarate hydro-lyase_k1 | Enzyme_GPR_536_complex -> D-Glucarate + Enzyme_GPR_536 | several | - | PP4757 | -
RR01594_k2_rev: D-Glucarate hydro-lyase_k2 | H2O + 5-Dehydro-4-deoxy-D-glucarate + Enzyme_GPR_536 -> Enzyme_GPR_536_complex | several | - | PP4757 | -
RR01594_k2: D-Glucarate hydro-lyase_k2 | Enzyme_GPR_536_complex -> H2O + 5-Dehydro-4-deoxy-D-glucarate + Enzyme_GPR_536 | several | - | PP4757 | -
RR01269_k1: 5-Dehydro-4-deoxy-D-glucarate hydro-lyase (decarboxylating)_k1 | 5-Dehydro-4-deoxy-D-glucarate + 2 H+ + Enzyme_GPR_481 -> Enzyme_GPR_481_complex | several | - | PP3599 | -
RR01269_k1_rev: 5-Dehydro-4-deoxy-D-glucarate hydro-lyase (decarboxylating)_k1 | Enzyme_GPR_481_complex -> 5-Dehydro-4-deoxy-D-glucarate + 2 H+ + Enzyme_GPR_481 | several | - | PP3599 | -
RR01269_k2_rev: 5-Dehydro-4-deoxy-D-glucarate hydro-lyase (decarboxylating)_k2 | H2O + CO2 + 2,5-Dioxopentanoate + Enzyme_GPR_481 -> Enzyme_GPR_481_complex | several | - | PP3599 | -
RR01269_k2: 5-Dehydro-4-deoxy-D-glucarate hydro-lyase (decarboxylating)_k2 | Enzyme_GPR_481_complex -> H2O + CO2 + 2,5-Dioxopentanoate + Enzyme_GPR_481 | several | - | PP3599 | -
Enzyme_GPR_481_Import_Export | Enzyme_GPR_481 -> | several | - | unknown gene | -
Enzyme_GPR_536_Import_Export | Enzyme_GPR_536 -> | several | - | unknown gene | -
Enzyme_GPR_482_Import_Export | Enzyme_GPR_482 -> | several | - | unknown gene | -
RR00216_k2_rev: Succinate:CoA ligase (ADP-forming)_k2 | Succinyl-CoA + ADP + Orthophosphate + Enzyme_GPR_91 -> Enzyme_GPR_91_complex | several | - | PP4185 and PP4186 | -
RR00216_k2: Succinate:CoA ligase (ADP-forming)_k2 | Enzyme_GPR_91_complex -> Succinyl-CoA + ADP + Orthophosphate + Enzyme_GPR_91 | several | - | PP4185 and PP4186 | -
IR02434_k1: Succinyl-CoA:2,3,4,5-tetrahydropyridine-2-carboxylateN-succinyltransferase_k1 | Succinyl-CoA + H2O + 2,3,4,5-Tetrahydrodipicolinate + Enzyme_GPR_382 -> Enzyme_GPR_382_complex | several | - | PP1530 | -
IR02434_k1_rev: Succinyl-CoA:2,3,4,5-tetrahydropyridine-2-carboxylateN-succinyltransferase_k1 | Enzyme_GPR_382_complex -> Succinyl-CoA + H2O + 2,3,4,5-Tetrahydrodipicolinate + Enzyme_GPR_382 | several | - | PP1530 | -
IR00990_k1: Succinyl-CoA:L-homoserine O-succinyltransferase_k1 | Succinyl-CoA + L-Homoserine + Enzyme_GPR_575 -> Enzyme_GPR_575_complex | several | - | PP5097 | -
RR00989_k2: Homoserine O-acetyltransferase_k2 | Enzyme_GPR_575_complex -> O-Acetyl-L-homoserine + CoA + Enzyme_GPR_575 | several | - | PP5097 | -
RR00989_k2_rev: Homoserine O-acetyltransferase_k2 | O-Acetyl-L-homoserine + CoA + Enzyme_GPR_575 -> Enzyme_GPR_575_complex | several | - | PP5097 | -
IR00990_k1_rev: Succinyl-CoA:L-homoserine O-succinyltransferase_k1 | Enzyme_GPR_575_complex -> Succinyl-CoA + L-Homoserine + Enzyme_GPR_575 | several | - | PP5097 | -
RR00988_k1: L-Homoserine:NADP+ oxidoreductase_k1 | NADP+ + L-Homoserine + Enzyme_GPR_377 -> Enzyme_GPR_377_complex | several | - | PP1470 | -
RR00988_k1_rev: L-Homoserine:NADP+ oxidoreductase_k1 | Enzyme_GPR_377_complex -> NADP+ + L-Homoserine + Enzyme_GPR_377 | several | - | PP1470 | -
IR00986_k1: ATP:L-homoserine O-phosphotransferase_k1 | ATP + L-Homoserine + Enzyme_GPR_251 -> Enzyme_GPR_251_complex | several | - | PP0121 | -
IR00986_k1_rev: ATP:L-homoserine O-phosphotransferase_k1 | Enzyme_GPR_251_complex -> ATP + L-Homoserine + Enzyme_GPR_251 | several | - | PP0121 | -
Enzyme_GPR_251_Import_Export | Enzyme_GPR_251 -> | several | - | unknown gene | -
IR00986_k2: ATP:L-homoserine O-phosphotransferase_k2 | Enzyme_GPR_251_complex -> ADP + O-Phospho-L-homoserine + H+ + Enzyme_GPR_251 | several | - | PP0121 | -